Biosynthesis of cofactors - Vibrio cidicii
KEGG pathway vcid01240
Organism: Vibrio cidicii (Prokaryotes > Bacteria > other Gammaproteobacteria > Vibrio)
Projected from a reference pathway through KEGG orthologs, so not all of it need apply to this organism.
Only part of this genome's gene assignments is listed here.
Class: Pathway map

Pyridoxal phosphate biosynthesis, erythrose-4P => pyridoxal-P (module M00124, complete in this genome)
1. D-Erythrose 4-phosphate <=> 4-Phospho-D-erythronate. D-Erythrose 4-phosphate + NAD+ + H2O <=> 4-Phospho-D-erythronate + NADH + H+ (R01825, EC 1.2.1.72). Catalysed by D-erythrose 4-phosphate dehydrogenase: epd (ACSEYT_02200).
2. 4-Phospho-D-erythronate <=> 2-Oxo-3-hydroxy-4-phosphobutanoate. Reaction R04210.
3. 2-Oxo-3-hydroxy-4-phosphobutanoate <=> O-Phospho-4-hydroxy-L-threonine. O-Phospho-4-hydroxy-L-threonine + 2-Oxoglutarate <=> 2-Oxo-3-hydroxy-4-phosphobutanoate + L-Glutamate (R05085, EC 2.6.1.52). Catalysed by phosphoserine aminotransferase: serC (ACSEYT_05690).
4. O-Phospho-4-hydroxy-L-threonine => 2-Amino-3-oxo-4-phosphonooxybutyrate. O-Phospho-4-hydroxy-L-threonine + NAD+ <=> 2-Amino-3-oxo-4-phosphonooxybutyrate + NADH + H+ (R05681, EC 1.1.1.262). Catalysed by 4-hydroxythreonine-4-phosphate dehydrogenase: pdxA (ACSEYT_12750).
5. 2-Amino-3-oxo-4-phosphonooxybutyrate => 3-Amino-2-oxopropyl phosphate. 2-Amino-3-oxo-4-phosphonooxybutyrate <=> 3-Amino-2-oxopropyl phosphate + CO2 (R07406, EC 1.1.1.262). Catalysed by 4-hydroxythreonine-4-phosphate dehydrogenase: pdxA.
6. 3-Amino-2-oxopropyl phosphate => Pyridoxine phosphate. Reaction R05838.
7. Pyridoxine phosphate => Pyridoxal phosphate. Pyridoxine phosphate + Oxygen <=> Hydrogen peroxide + Pyridoxal phosphate (R00278, EC 1.4.3.5). Catalysed by pyridoxamine 5'-phosphate oxidase: pdxH (ACSEYT_18525).

Adenine ribonucleotide biosynthesis, IMP => ADP,ATP (module M00049, complete in this genome)
1. IMP => N6-(1,2-Dicarboxyethyl)-AMP. Reaction R01135.
2. N6-(1,2-Dicarboxyethyl)-AMP => AMP. N6-(1,2-Dicarboxyethyl)-AMP <=> Fumarate + AMP (R01083, EC 4.3.2.2). Catalysed by adenylosuccinate lyase: purB (ACSEYT_05220).
3. AMP => ADP. Reaction R00127 or R00333.
4. ADP => ATP. ATP + NDP <=> ADP + Nucleoside triphosphate (R00331, EC 2.7.4.6). Catalysed by nucleoside-diphosphate kinase: ndk (ACSEYT_11575).

Glutathione biosynthesis, glutamate => glutathione (module M00118, complete in this genome)
1. L-Glutamate => gamma-L-Glutamyl-L-cysteine. ATP + L-Glutamate + L-Cysteine <=> ADP + Orthophosphate + gamma-L-Glutamyl-L-cysteine (R00894, EC 6.3.2.2). Catalysed by glutamate---cysteine ligase: gshA (ACSEYT_02665).
2. gamma-L-Glutamyl-L-cysteine => Glutathione. ATP + gamma-L-Glutamyl-L-cysteine + Glycine <=> ADP + Orthophosphate + Glutathione (R00497, EC 6.3.2.3). Catalysed by glutathione synthase: gshB (ACSEYT_02155), gshB (ACSEYT_18365).

Heme biosynthesis, plants and bacteria, glutamate => heme (module M00121, partly present)
1. L-Glutamate => L-Glutamyl-tRNA(Glu). tRNA(Glu) + L-Glutamate + ATP <=> L-Glutamyl-tRNA(Glu) + Diphosphate + AMP (R05578, EC 6.1.1.17). Catalysed by glutamyl-tRNA synthetase: gltX (ACSEYT_10755).
2. L-Glutamyl-tRNA(Glu) => (S)-4-Amino-5-oxopentanoate. L-Glutamyl-tRNA(Glu) + NADPH + H+ <=> (S)-4-Amino-5-oxopentanoate + tRNA(Glu) + NADP+ (R04109, EC 1.2.1.70). Catalysed by glutamyl-tRNA reductase: hemA (ACSEYT_10835).
3. (S)-4-Amino-5-oxopentanoate => 5-Aminolevulinate. Reaction R02272.
4. 5-Aminolevulinate => Porphobilinogen. 2 5-Aminolevulinate <=> Porphobilinogen + 2 H2O (R00036, EC 4.2.1.24). Catalysed by porphobilinogen synthase: hemB (ACSEYT_00510).
5. Porphobilinogen => Hydroxymethylbilane. 4 Porphobilinogen + H2O <=> Hydroxymethylbilane + 4 Ammonia (R00084, EC 2.5.1.61). Catalysed by hydroxymethylbilane synthase: hemC (ACSEYT_14390).
6. Hydroxymethylbilane => Uroporphyrinogen III. Reaction R03165.
7. Uroporphyrinogen III => Coproporphyrinogen III. Uroporphyrinogen III <=> Coproporphyrinogen III + 4 CO2 (R03197, EC 4.1.1.37). Catalysed by uroporphyrinogen decarboxylase: hemE (ACSEYT_13875).
8. Coproporphyrinogen III => Protoporphyrinogen IX. Coproporphyrinogen III + Oxygen <=> Protoporphyrinogen IX + 2 CO2 + 2 H2O (R03220, EC 1.3.3.3). Catalysed by coproporphyrinogen III oxidase: hemF (ACSEYT_14655). Alternatively: Coproporphyrinogen III + 2 S-Adenosyl-L-methionine <=> Protoporphyrinogen IX + 2 CO2 + 2 L-Methionine + 2 5'-Deoxyadenosine (R06895, EC 1.3.98.3). Catalysed by oxygen-independent coproporphyrinogen III oxidase: hemN (ACSEYT_00555).
9. Protoporphyrinogen IX => Protoporphyrin. Reaction R03222 or R09489 or R12605.
10. Protoporphyrin => Heme. Reaction R00310.

Tetrahydrofolate biosynthesis, mediated by ribA and trpF, GTP => THF (module M00840, partly present)
1. GTP => 2,5-Diamino-6-(5-phospho-D-ribosylamino)pyrimidin-4(3H)-one. GTP + 4 H2O <=> Formate + 2,5-Diamino-6-(5-phospho-D-ribosylamino)pyrimidin-4(3H)-one + 2 Orthophosphate (R00425, EC 3.5.4.25). Catalysed by 3,4-dihydroxy 2-butanone 4-phosphate synthase / GTP cyclohydrolase II: ribBA (ACSEYT_11220).
2. 2,5-Diamino-6-(5-phospho-D-ribosylamino)pyrimidin-4(3H)-one => Dihydroneopterin phosphate. Reaction R11072.
3. Dihydroneopterin phosphate => 7,8-Dihydroneopterin. Reaction R04621.
4. 7,8-Dihydroneopterin => 6-(Hydroxymethyl)-7,8-dihydropterin. 7,8-Dihydroneopterin <=> Glycolaldehyde + 6-(Hydroxymethyl)-7,8-dihydropterin (R03504, EC 4.1.2.25). Catalysed by 7,8-dihydroneopterin aldolase/epimerase/oxygenase: folB (ACSEYT_12500).
5. 6-(Hydroxymethyl)-7,8-dihydropterin => 6-Hydroxymethyl-7,8-dihydropterin diphosphate. ATP + 6-(Hydroxymethyl)-7,8-dihydropterin <=> AMP + 6-Hydroxymethyl-7,8-dihydropterin diphosphate (R03503, EC 2.7.6.3). Catalysed by 2-amino-4-hydroxy-6-hydroxymethyldihydropteridine diphosphokinase: folK (ACSEYT_02820).
6. From the product of step 4: 6-(Hydroxymethyl)-7,8-dihydropterin => Dihydropteroate. 6-(Hydroxymethyl)-7,8-dihydropterin + 4-Aminobenzoate <=> Dihydropteroate + H2O (R03066, EC 2.5.1.15). Catalysed by dihydropteroate synthase: folP (ACSEYT_03095).
7. From the product of step 5: 6-Hydroxymethyl-7,8-dihydropterin diphosphate => Dihydropteroate. 6-Hydroxymethyl-7,8-dihydropterin diphosphate + 4-Aminobenzoate <=> Diphosphate + Dihydropteroate (R03067, EC 2.5.1.15). Catalysed by dihydropteroate synthase: folP.
8. Dihydropteroate => Dihydrofolate. Reaction R02237.
9. Dihydrofolate <=> Tetrahydrofolate. Tetrahydrofolate + NAD+ <=> Dihydrofolate + NADH + H+ (R00936, EC 1.5.1.3). Catalysed by dihydrofolate reductase: folA (ACSEYT_12770). Alternatively: Tetrahydrofolate + NADP+ <=> Dihydrofolate + NADPH + H+ (R00939, EC 1.5.1.3). Catalysed by dihydrofolate reductase: folA.

De novo pyrimidine biosynthesis, glutamine (+ PRPP) => UMP (module M00051, partly present)
1. L-Glutamine => Carbamoyl phosphate. 2 ATP + L-Glutamine + HCO3- + H2O <=> 2 ADP + Orthophosphate + L-Glutamate + Carbamoyl phosphate (R00575, EC 6.3.5.5). Catalysed by carbamoyl-phosphate synthase large subunit: carB (ACSEYT_12225); carbamoyl-phosphate synthase small subunit: carA (ACSEYT_12230).
2. Carbamoyl phosphate => N-Carbamoyl-L-aspartate. Carbamoyl phosphate + L-Aspartate <=> Orthophosphate + N-Carbamoyl-L-aspartate (R01397, EC 2.1.3.2). Catalysed by aspartate carbamoyltransferase catalytic subunit: pyrB (ACSEYT_01760); aspartate carbamoyltransferase regulatory subunit: pyrI (ACSEYT_01755).
3. N-Carbamoyl-L-aspartate => (S)-Dihydroorotate. (S)-Dihydroorotate + H2O <=> N-Carbamoyl-L-aspartate (R01993, EC 3.5.2.3). Catalysed by dihydroorotase: pyrC (ACSEYT_19970).
4. (S)-Dihydroorotate => Orotate. Reaction R01867 or R01868 or R01869.
5. Orotate + 5-Phospho-alpha-D-ribose 1-diphosphate => Orotidine 5'-phosphate. Orotidine 5'-phosphate + Diphosphate <=> Orotate + 5-Phospho-alpha-D-ribose 1-diphosphate (R01870, EC 2.4.2.10). Catalysed by orotate phosphoribosyltransferase: pyrE (ACSEYT_00770).
6. Orotidine 5'-phosphate => UMP. Orotidine 5'-phosphate <=> UMP + CO2 (R00965, EC 4.1.1.23). Catalysed by orotidine-5'-phosphate decarboxylase: pyrF (ACSEYT_05055).

Pyrimidine ribonucleotide biosynthesis, UMP => UDP/UTP,CDP/CTP (module M00052, partly present)
1. UMP <=> UDP. ATP + UMP <=> ADP + UDP (R00158, EC 2.7.4.22). Catalysed by uridylate kinase: pyrH (ACSEYT_03655).
2. UDP <=> UTP. ATP + UDP <=> ADP + UTP (R00156, EC 2.7.4.6). Catalysed by nucleoside-diphosphate kinase: ndk.
3. UTP => CTP. Reaction R00571 or R00573.
4. CTP <=> CDP. ATP + CDP <=> ADP + CTP (R00570, EC 2.7.4.6). Catalysed by nucleoside-diphosphate kinase: ndk.

Pantothenate biosynthesis, valine/L-aspartate => pantothenate (module M00119, partly present)
1. L-Valine <=> 3-Methyl-2-oxobutanoic acid. L-Valine + 2-Oxoglutarate <=> 3-Methyl-2-oxobutanoic acid + L-Glutamate (R01214, EC 2.6.1.42). Catalysed by branched-chain amino acid aminotransferase: ilvE (ACSEYT_14855).
2. 3-Methyl-2-oxobutanoic acid => 2-Dehydropantoate. 5,10-Methylenetetrahydrofolate + 3-Methyl-2-oxobutanoic acid + H2O <=> Tetrahydrofolate + 2-Dehydropantoate (R01226, EC 2.1.2.11). Catalysed by 3-methyl-2-oxobutanoate hydroxymethyltransferase: panB (ACSEYT_02815).
3. 2-Dehydropantoate => (R)-Pantoate. Reaction R02472.
4. New starting compound: L-Aspartate => beta-Alanine. Reaction R00489.
5. (R)-Pantoate + beta-Alanine => Pantothenate. ATP + (R)-Pantoate + beta-Alanine <=> AMP + Diphosphate + Pantothenate (R02473, EC 6.3.2.1). Catalysed by pantoate--beta-alanine ligase: panC (ACSEYT_02810).

Biotin biosynthesis, pimeloyl-ACP/CoA => biotin (module M00123, partly present)
1. Pimeloyl-[acyl-carrier protein] => 8-Amino-7-oxononanoate. Reaction R10124.
2. New starting compound: Pimeloyl-CoA => 8-Amino-7-oxononanoate. Reaction R03210.
3. 8-Amino-7-oxononanoate => 7,8-Diaminononanoate. S-Adenosyl-L-methionine + 8-Amino-7-oxononanoate <=> S-Adenosyl-4-methylthio-2-oxobutanoate + 7,8-Diaminononanoate (R03231, EC 2.6.1.62). Catalysed by adenosylmethionine---8-amino-7-oxononanoate aminotransferase: bioA (ACSEYT_05145).
4. 7,8-Diaminononanoate => Dethiobiotin. ATP + 7,8-Diaminononanoate + CO2 <=> ADP + Orthophosphate + Dethiobiotin (R03182, EC 6.3.3.3). Catalysed by dethiobiotin synthetase: bioD (ACSEYT_05165).
5. Dethiobiotin => Biotin. Dethiobiotin + Sulfur donor + 2 S-Adenosyl-L-methionine + 2 e- + 2 H+ <=> Biotin + 2 L-Methionine + 2 5'-Deoxyadenosine (R01078, EC 2.8.1.6). Catalysed by biotin synthase: bioB (ACSEYT_05150).

Further reactions
  Uroporphyrinogen III => Precorrin 2. 2 S-Adenosyl-L-methionine + Uroporphyrinogen III <=> 2 S-Adenosyl-L-homocysteine + Precorrin 2 (R03194, EC 2.1.1.107). Catalysed by uroporphyrin-III C-methyltransferase: cobA (ACSEYT_07990).
  Malonyl-[acp] methyl ester => 3-Ketoglutaryl-[acp] methyl ester. Malonyl-[acp] methyl ester + Malonyl-[acyl-carrier protein] <=> 3-Ketoglutaryl-[acp] methyl ester + CO2 + Acyl-carrier protein (R10115, EC 2.3.1.179, 2.3.1.41). Catalysed by 3-oxoacyl-[acyl-carrier-protein] synthase I: fabB (ACSEYT_04255); 3-oxoacyl-[acyl-carrier-protein] synthase II: fabF (ACSEYT_04930).
  Glutaryl-[acp] methyl ester => 3-Ketopimeloyl-[acp] methyl ester. Glutaryl-[acp] methyl ester + Malonyl-[acyl-carrier protein] <=> 3-Ketopimeloyl-[acp] methyl ester + CO2 + Acyl-carrier protein (R10119, EC 2.3.1.179, 2.3.1.41). Catalysed by 3-oxoacyl-[acyl-carrier-protein] synthase I: fabB; 3-oxoacyl-[acyl-carrier-protein] synthase II: fabF.
  Pimeloyl-[acyl-carrier protein] methyl ester => Pimeloyl-[acyl-carrier protein]. Pimeloyl-[acyl-carrier protein] methyl ester + H2O <=> Pimeloyl-[acyl-carrier protein] + Methanol (R09725, EC 3.1.1.85). Catalysed by pimeloyl-[acyl-carrier protein] methyl ester esterase: bioH (ACSEYT_14125).
  D-Ribulose 5-phosphate => L-3,4-Dihydroxybutan-2-one 4-phosphate. D-Ribulose 5-phosphate <=> L-3,4-Dihydroxybutan-2-one 4-phosphate + Formate (R07281, EC 4.1.99.12). Catalysed by 3,4-dihydroxy 2-butanone 4-phosphate synthase / GTP cyclohydrolase II: ribBA.
  5-Amino-6-(1-D-ribitylamino)uracil + L-3,4-Dihydroxybutan-2-one 4-phosphate => 6,7-Dimethyl-8-(D-ribityl)lumazine. 5-Amino-6-(1-D-ribitylamino)uracil + L-3,4-Dihydroxybutan-2-one 4-phosphate <=> 6,7-Dimethyl-8-(D-ribityl)lumazine + 2 H2O + Orthophosphate (R04457, EC 2.5.1.78). Catalysed by 6,7-dimethyl-8-ribityllumazine synthase: ribH (ACSEYT_11215).
  Adenylyl-[sulfur-carrier protein] => Thiocarboxy-[sulfur-carrier protein]. [Enzyme]-S-sulfanylcysteine + Adenylyl-[sulfur-carrier protein] + Reduced acceptor <=> AMP + Thiocarboxy-[sulfur-carrier protein] + [Enzyme]-cysteine + Acceptor (R07461, EC 2.8.1.4). Catalysed by tRNA uracil 4-sulfurtransferase: thiI (ACSEYT_11170).
  L-Tyrosine => Iminoglycine. L-Tyrosine + S-Adenosyl-L-methionine + Reduced acceptor <=> Iminoglycine + 4-Cresol + 5'-Deoxyadenosine + L-Methionine + Acceptor (R10246, EC 4.1.99.19). Catalysed by 2-iminoacetate synthase: thiH (ACSEYT_14575).
  Thiamin monophosphate => Thiamin diphosphate. ATP + Thiamin monophosphate <=> ADP + Thiamin diphosphate (R00617, EC 2.7.4.16). Catalysed by thiamine-monophosphate kinase: thiL (ACSEYT_11205).
  2-Polyprenyl-6-hydroxyphenol => 2-Polyprenyl-6-methoxyphenol. 2-Polyprenyl-6-hydroxyphenol + S-Adenosyl-L-methionine <=> 2-Polyprenyl-6-methoxyphenol + S-Adenosyl-L-homocysteine (R08769, EC 2.1.1.222). Catalysed by 2-polyprenyl-6-hydroxyphenyl methylase / 3-demethylubiquinone-9 3-methyltransferase: ubiG (ACSEYT_08795).
  3-Demethylubiquinol => Ubiquinol. S-Adenosyl-L-methionine + 3-Demethylubiquinol <=> S-Adenosyl-L-homocysteine + Ubiquinol (R12657, EC 2.1.1.64). Catalysed by 2-polyprenyl-6-hydroxyphenyl methylase / 3-demethylubiquinone-9 3-methyltransferase: ubiG.
  Cob(II)yrinate a,c diamide => Adenosyl cobyrinate a,c diamide. 2 ATP + 2 Cob(II)yrinate a,c diamide + [Reduced NADPH---hemoprotein reductase] <=> 2 Triphosphate + 2 Adenosyl cobyrinate a,c diamide + [Oxidized NADPH---hemoprotein reductase] (R12184, EC 2.5.1.17). Catalysed by cob(I)alamin adenosyltransferase: cobO (ACSEYT_04870).
  Deamino-NAD+ => NAD+. ATP + Deamino-NAD+ + Ammonia <=> AMP + Diphosphate + NAD+ (R00189, EC 6.3.1.5). Catalysed by NAD+ synthase: nadE (ACSEYT_19980).
  2-Polyprenylphenol => 2-Polyprenyl-6-hydroxyphenol. 2-Polyprenylphenol + Prephenate + Acceptor <=> 2-Polyprenyl-6-hydroxyphenol + Phenylpyruvate + CO2 + Reduced acceptor (R13439, EC 1.97.1.15). Catalysed by 2-(all-trans-polyprenyl)phenol 6-hydroxylase (prephenate) UbiU: ubiU (ACSEYT_03175).
  5-Methoxy-2-methyl-3-(all-trans-polyprenyl)benzene-1,4-diol => 3-Demethylubiquinol. 5-Methoxy-2-methyl-3-(all-trans-polyprenyl)benzene-1,4-diol + Prephenate + Acceptor <=> 3-Demethylubiquinol + Phenylpyruvate + CO2 + Reduced acceptor (R13441, EC 1.97.1.15). Catalysed by 2-(all-trans-polyprenyl)phenol 6-hydroxylase (prephenate) UbiU: ubiU.
  D-Glucose 1-phosphate => UDP-glucose. UTP + D-Glucose 1-phosphate <=> Diphosphate + UDP-glucose (R00289, EC 2.7.7.9). Catalysed by UTP--glucose-1-phosphate uridylyltransferase: galU (ACSEYT_01135), galU (ACSEYT_01590).
  Pantetheine 4'-phosphate => Dephospho-CoA. ATP + Pantetheine 4'-phosphate <=> Diphosphate + Dephospho-CoA (R03035, EC 2.7.7.3). Catalysed by pantetheine-phosphate adenylyltransferase: coaD (ACSEYT_00825).
  Iminoaspartate => Quinolinate. Quinolinate + 2 H2O + Orthophosphate <=> Iminoaspartate + Glycerone phosphate (R04292, EC 2.5.1.72). Catalysed by quinolinate synthase: nadA (ACSEYT_09370).
  Pantothenate => D-4'-Phosphopantothenate. ATP + Pantothenate <=> ADP + D-4'-Phosphopantothenate (R03018, EC 2.7.1.33). Catalysed by type I pantothenate kinase: coaA (ACSEYT_13955).
  (8S)-3',8-Cyclo-7,8-dihydroguanosine 5'-triphosphate => Precursor Z. (8S)-3',8-Cyclo-7,8-dihydroguanosine 5'-triphosphate + H2O <=> Precursor Z + Diphosphate (R11372, EC 4.6.1.17). Catalysed by cyclic pyranopterin monophosphate synthase: moaC (ACSEYT_04730).
  Precursor Z => Molybdopterin. Precursor Z + 2 Thiocarboxy-[sulfur-carrier protein] <=> Molybdopterin + 2 Sulfur-carrier protein (R09395, EC 2.8.1.12). Catalysed by molybdopterin synthase catalytic subunit: moaE (ACSEYT_04740).
  Molybdopterin => Adenylated molybdopterin. ATP + Molybdopterin <=> Diphosphate + Adenylated molybdopterin (R09726, EC 2.7.7.75). Catalysed by molybdopterin adenylyltransferase: moaB (ACSEYT_04725).
  8-Amino-7-(carboxyamino)nonanoate => Dethiobiotin. 8-Amino-7-(carboxyamino)nonanoate + ATP <=> Dethiobiotin + ADP + Orthophosphate (R12934, EC 6.3.3.3). Catalysed by dethiobiotin synthetase: bioD.
  5,10-Methylenetetrahydrofolate <=> 5,10-Methenyltetrahydrofolate. 5,10-Methylenetetrahydrofolate + NADP+ <=> 5,10-Methenyltetrahydrofolate + NADPH (R01220, EC 1.5.1.5). Catalysed by methylenetetrahydrofolate dehydrogenase (NADP+) / methenyltetrahydrofolate cyclohydrolase: folD (ACSEYT_04390).
  5,10-Methenyltetrahydrofolate <=> 10-Formyltetrahydrofolate. 5,10-Methenyltetrahydrofolate + H2O <=> 10-Formyltetrahydrofolate + H+ (R01655, EC 3.5.4.9). Catalysed by methylenetetrahydrofolate dehydrogenase (NADP+) / methenyltetrahydrofolate cyclohydrolase: folD.
  Chorismate => 4-Amino-4-deoxychorismate. Chorismate + L-Glutamine <=> 4-Amino-4-deoxychorismate + L-Glutamate (R01716, EC 2.6.1.85). Catalysed by para-aminobenzoate synthetase component I: pabB (ACSEYT_08595).
  Phylloquinone => Phylloquinol. Phylloquinone + NADH + H+ <=> Phylloquinol + NAD+ (R03816, EC 1.6.5.2). Catalysed by NAD(P)H dehydrogenase (quinone): wrbA (ACSEYT_03830).
  7,8-Dihydroneopterin 3'-triphosphate => 6-Pyruvoyltetrahydropterin. 7,8-Dihydroneopterin 3'-triphosphate <=> 6-Pyruvoyltetrahydropterin + Triphosphate (R04286, EC 4.2.3.12). Catalysed by 6-pyruvoyltetrahydropterin/6-carboxytetrahydropterin synthase: queD (ACSEYT_08630).
  Menaquinone => Menaquinol. Menaquinone + H+ + NADH <=> Menaquinol + NAD+ (R02964, EC 1.6.5.2). Catalysed by NAD(P)H dehydrogenase (quinone): wrbA.
  NAD+ => NADP+. ATP + NAD+ <=> ADP + NADP+ (R00104, EC 2.7.1.23). Catalysed by NAD+ kinase: nadK (ACSEYT_11380).
  Dihydrofolate <=> Folate. Dihydrofolate + NAD+ <=> Folate + NADH + H+ (R02235, EC 1.5.1.3). Catalysed by dihydrofolate reductase: folA.
  Folate => Tetrahydrofolate. Tetrahydrofolate + 2 NAD+ <=> Folate + 2 NADH + 2 H+ (R00937, EC 1.5.1.3). Catalysed by dihydrofolate reductase: folA.
  Folate => Tetrahydrofolate. Tetrahydrofolate + 2 NADP+ <=> Folate + 2 NADPH + 2 H+ (R00940, EC 1.5.1.3). Catalysed by dihydrofolate reductase: folA.
  Dihydrofolate <=> Folate. Dihydrofolate + NADP+ <=> Folate + NADPH + H+ (R02236, EC 1.5.1.3). Catalysed by dihydrofolate reductase: folA.
  Enzyme N6-(dihydrolipoyl)lysine <=> Enzyme N6-(lipoyl)lysine. Enzyme N6-(dihydrolipoyl)lysine + NAD+ <=> Enzyme N6-(lipoyl)lysine + NADH + H+ (R07618, EC 1.8.1.4). Catalysed by dihydrolipoyl dehydrogenase: lpdA (ACSEYT_02775).
  L-Methionine => S-Adenosyl-L-methionine. Orthophosphate + Diphosphate + S-Adenosyl-L-methionine <=> ATP + L-Methionine + H2O (R00177, EC 2.5.1.6). Catalysed by S-adenosylmethionine synthetase: metK (ACSEYT_02180).
  Cob(I)alamin => Cobamide coenzyme. ATP + Cob(I)alamin <=> Triphosphate + Cobamide coenzyme (R01492, EC 2.5.1.17). Catalysed by cob(I)alamin adenosyltransferase: cobO.
  7,8-Dihydrobiopterin => Tetrahydrobiopterin. Tetrahydrobiopterin + NADP+ <=> 7,8-Dihydrobiopterin + NADPH + H+ (R11765, EC 1.5.1.3). Catalysed by dihydrofolate reductase: folA.

Modules complete in this genome
  Adenine ribonucleotide biosynthesis, IMP => ADP,ATP (M00049)
  Glutathione biosynthesis, glutamate => glutathione (M00118)
  Pyridoxal phosphate biosynthesis, erythrose-4P => pyridoxal-P (M00124)
